One subsystem of AGORA2 Staphylococcus aureus subsp aureus VRS7, a genome-scale metabolic model of Staphylococcus aureus subsp aureus VRS7, version 2.01: 13 reactions and 16 genes.

reaction | equation | compartment | EC | gene rule | PMID
N-Acetylneuraminate lyase | N-acetylneuraminate -> N-acetyl-D-mannosamine + Pyruvate | cytosol | 4.1.3.3 | MQM_RS06160 | -
N-Acetyl-D-Mannosamine Kinase | N-acetyl-D-mannosamine + ATP -> N-acetyl-D-mannosamine 6-phosphate(2-) + ADP + proton | cytosol | 2.7.1.60 | MQM_RS06165 | -
N-acetylmannosamine 6-phosphate epimerase | N-acetyl-D-mannosamine 6-phosphate(2-) <-> N-acetyl-D-glucosamine 6-phosphate(2-) | cytosol | 5.1.3.9 | MQM_RS06175 | -
N-Acetylglucosamine-6-Phosphate Deacetylase | N-acetyl-D-glucosamine 6-phosphate(2-) + Water -> Acetate + D-Glucosamine 6-phosphate | cytosol | 3.5.1.25 | MQM_RS08120 | -
Glucosamine-6-Phosphate Deaminase | D-Glucosamine 6-phosphate + Water -> D-Fructose 6-phosphate + Ammonium | cytosol | 3.5.99.6 | MQM_RS07435 | -
Glutamine-Fructose-6-Phosphate Transaminase | D-Fructose 6-phosphate + L-glutamine -> D-Glucosamine 6-phosphate + L-glutamate | cytosol | 2.6.1.16 | 1116220.3.2066.peg | -
UDP-N-acetyl-D-glucosamine 2-epimerase (Hydrolysis) | Water + UDP-N-acetyl-alpha-D-glucosamine(2-) <-> N-acetyl-D-mannosamine + proton + UDP | cytosol | 3.2.1.183, 5.1.3.14, 5.1.3.7 | MQM_RS05380 or MQM_RS15580 or MQM_RS05335 | -
UDP-N-Acetylglucosamine Diphosphorylase | N-Acetyl-D-glucosamine 1-phosphate + proton + UTP -> Diphosphate + UDP-N-acetyl-alpha-D-glucosamine(2-) | cytosol | 2.7.7.23 | 1116220.3.462_5_4.peg | -
UDP-N-acetylglucosamine 2-epimerase | UDP-N-acetyl-alpha-D-glucosamine(2-) <-> UDP-N-acetyl-D-mannosamine | cytosol | 5.1.3.14 | MQM_RS05335 or MQM_RS15580 or MQM_RS05380 | -
beta-1,4-N-acetylmannosaminyltransferase | UDP-N-acetyl-D-mannosamine + Undecaprenyl diphospho N-acetyl-glucosamine <-> N-Acetyl-beta-D-mannosaminyl-1,4-N-acetyl-D- glucosaminyldiphosphoundecaprenol + proton + UDP | cytosol | 2.4.1.187 | MQM_RS07770 | -
UDP-N-acetyl-D-mannosamine oxidoreductase | Water + 2 Nicotinamide adenine dinucleotide + UDP-N-acetyl-D-mannosamine -> 3 proton + 2 Nicotinamide adenine dinucleotide - reduced + UDP-N-acetyl-D-mannosaminouronate | cytosol | 1.1.1.336 | MQM_RS05375 | -
UDP-N-Acetylglucosamine 4-Epimerase | UDP-N-acetyl-alpha-D-glucosamine(2-) <-> UDP-N-acetyl-D-galactosamine(2-) | cytosol | 5.1.3.7 | MQM_RS05370 or MQM_RS05195 | -
UDP-N-acetylglucosamine 1-carboxyvinyltransferase (EC 2.5.1.7) | Phosphoenolpyruvate + UDP-N-acetyl-alpha-D-glucosamine(2-) <-> hydrogenphosphate + UDP-N-acetyl-3-O-(1-carboxyvinyl)-D-glucosamine | cytosol | 2.5.1.7 | MQM_RS15645 or MQM_RS15520 | -

Subsystem: Aminosugar metabolism